Arginine and proline metabolism in Gardnerella vaginalis
Subsystem of 2702.333 (emmamglass/bacterialvaginosis_interactions), a genome-scale metabolic model of Gardnerella vaginalis. It holds 12 reactions and 10 genes.
The model file names no subsystems; reactions are grouped by the subsystem or pathway that their identifiers have in BiGG, VMH, KEGG or MetaCyc, so a group may be only a fragment of its pathway.
Gene identifiers with a prefix, such as lagg:B0E33_10030, appear to be sequence matches in KEGG and can belong to other species.

- 4-Guanidinobutanamide + H2O => 4-Guanidinobutanoate + NH3 in the cytosol. 4-Guanidinobutanamide amidohydrolase (EC 3.5.1.4), encoded by lagg:B0E33_10030 or vei:Veis_0353.
- (2S,4R)-2-amino-4-hydroxypentanedioate + 2-Oxoglutarate <=> (2R)-2-hydroxy-4-oxopentanedioate + L-Glutamate in the cytosol. L-erythro-4-Hydroxyglutamate:2-oxoglutarate aminotransferase (EC 2.6.1.1, 2.6.1.23), encoded by gva:HMPREF0424_1220.
- ATP + L-Glutamate <=> ADP + L-Glutamyl 5-phosphate in the cytosol. ATP-L-glutamate 5-phosphotransferase (EC 2.7.2.11), encoded by gva:HMPREF0424_1221.
- L-Glutamyl 5-phosphate + NADPH + H+ => L-Glutamate5-semialdehyde + NADP + Phosphate in the cytosol. Glutamate-5-Semialdehyde Dehydrogenase, Glyoxysome (EC 1.2.1.41), encoded by gva:HMPREF0424_1018.
- O2 + gamma-L-Glutamylputrescine + H2O => gamma-glutamyl-gamma-butyraldehyde + H2O2 + NH3 in the cytosol. rxn05124 (EC 1.4.3.-, 1.4.3.M3), encoded by bac:BamMC406_5161.
- trans-4-Hydroxy-L-proline + NAD <=> 3-Hydroxy-L-1-pyrroline-5-carboxylate + NADH + 2 H+ in the cytosol. HPROa (EC 1.5.1.2), encoded by gva:HMPREF0424_0647.
- NADP + trans-4-Hydroxy-L-proline <=> NADPH + 2 H+ + 3-Hydroxy-L-1-pyrroline-5-carboxylate in the cytosol. L-hydroxyproline dehydrogenase (NADP) (EC 1.5.1.2), encoded by gva:HMPREF0424_0647.
- Putrescine + Acetyl-CoA => N-Acetylputrescine + CoA + H+ in the cytosol. Acetyl-Coa:Putrescine N-Acetyltransferase (EC 2.3.1.57), encoded by vmi:AL543_00640.
- Ornithine => L-Proline + NH3 in the cytosol. L-Ornithine Ammonia-Lyase (Cyclizing; L-Proline-Forming) (EC 4.3.1.12), encoded by car:cauri_1343.
- L-Proline + NADP <=> 1-Pyrroline-5-carboxylate + NADPH + 2 H+ in the cytosol. 1-pyrroline-5-carboxylate reductase (EC 1.5.1.2), encoded by gva:HMPREF0424_0647.
- NAD + L-Proline <=> NADH + 2 H+ + 1-Pyrroline-5-carboxylate in the cytosol. 1-pyrroline-5-carboxylate reductase (EC 1.5.1.2), encoded by gva:HMPREF0424_0647.
- L-Proline => D-Proline in the cytosol. Proline Racemase (EC 5.1.1.4), encoded by hdi:HDIA_0807.

Genes: gva:HMPREF0424_1018, lagg:B0E33_10030, vei:Veis_0353, gva:HMPREF0424_1220, bac:BamMC406_5161, gva:HMPREF0424_0647, vmi:AL543_00640, hdi:HDIA_0807, gva:HMPREF0424_1221, car:cauri_1343